# De Novo Triacylglycerol Biosynthesis TG(22:5(4Z,7Z,10Z,13Z,16Z)/20:4(5Z,8Z,11Z,14Z)/20:5(5Z,8Z,11Z,14Z,17Z)) (SMP0138619)

Organism: Mus musculus
Category: Metabolite Pathway / Metabolic

## Summary
A triglyceride (TG, triacylglycerol, TAG, or triacylglyceride) is an ester derived from glycerol and three fatty acids. Triglycerides are the main constituents of body fat in humans and other animals, as well as vegetable fat. They are also present in the blood to enable the bidirectional transference of adipose fat and blood glucose from the liver, and are a major component of human skin oils. (Wikipedia) De novo biosynthesis of triglycerides is also known as the phosphatidic acid pathway, and it is mainly associated with the liver and adipose tissue. All membrane-localized enzymes are coloured dark green in the image. First, dihydroxyacetone phosphate (or glycerone phosphate) from glycolysis is used by the cytosolic enzyme glycerol-3-phosphate dehydrogenase [NAD(+)] to synthesize sn-glycerol 3-phosphate. Second, the mitochondrial outer membrane enzyme glycerol-3-phosphate acyltransferase esterifies an acyl-group to the sn-1 position of sn-glycerol 3-phosphate to form 1-acyl-sn-glycerol 3-phosphate (lysophosphatidic acid or LPA). The next three steps are localized to the endoplasmic reticulum membrane. The enzyme 1-acyl-sn-glycerol-3-phosphate acyltransferase converts LPA into phosphatidic acid (1,2-diacyl-sn-glycerol 3-phosphate) by esterifying an acyl-group to the sn-2 position of the glycerol backbone. Next, magnesium-dependent phosphatidate phosphatase catalyzes the conversion of phosphatidic acid into diacylglycerol. Last, the enzyme diacylglycerol O-acyltransferase synthesizes triacylglycerol from diacylglycerol and a fatty acyl-CoA.

## Reactions among these elements
1. Dihydroxyacetone phosphate + NADH => Glycerol 3-phosphate + NAD; enzyme: Glycerol-3-phosphate dehydrogenase [NAD(+)], cytoplasmic (Gpd1)
2. Osbondoyl-CoA + Glycerol 3-phosphate => Coenzyme A + LysoPA(22:5(4Z,7Z,10Z,13Z,16Z)/0:0); enzyme: Glycerol-3-phosphate acyltransferase (Gpam)
3. LysoPA(22:5(4Z,7Z,10Z,13Z,16Z)/0:0) + Arachidonyl-CoA => Coenzyme A + PA(22:5(4Z,7Z,10Z,13Z,16Z)/20:4(5Z,8Z,11Z,14Z)); enzyme: 1-Acyl-sn-glycerol-3-phosphate acyltransferase
4. PA(22:5(4Z,7Z,10Z,13Z,16Z)/20:4(5Z,8Z,11Z,14Z)) + Water => DG(22:5(4Z,7Z,10Z,13Z,16Z)/20:4(5Z,8Z,11Z,14Z)/0:0) + Phosphate; enzyme: Phosphatidate phosphatase
5. DG(22:5(4Z,7Z,10Z,13Z,16Z)/20:4(5Z,8Z,11Z,14Z)/0:0) + Eicosapentaenoyl-CoA => TG(22:5(4Z,7Z,10Z,13Z,16Z)/20:4(5Z,8Z,11Z,14Z)/20:5(5Z,8Z,11Z,14Z,17Z)) + Coenzyme A; enzyme: Diacylglycerol O-acyltransferase

## Proteins
Glycerol-3-phosphate dehydrogenase [NAD(+)], cytoplasmic (Gpd1, P13707); Glycerol-3-phosphate dehydrogenase [NAD(+)], cytoplasmic (Gpd1, Q5DTS5); Glycerol-3-phosphate acyltransferase; 1-acyl-sn-glycerol-3-phosphate acyltransferase

## Genes in the diagram
Gpam, Agpat1, Lpin1, Dgat1

## Metabolites
Arachidonyl-CoA; Coenzyme A; DG(22:5(4Z,7Z,10Z,13Z,16Z)/20:4(5Z,8Z,11Z,14Z)/0:0); Dihydroxyacetone phosphate; Eicosapentaenoyl-CoA; Glycerol 3-phosphate; Hydrogen Ion; LysoPA(22:5(4Z,7Z,10Z,13Z,16Z)/0:0); NAD; NADH; Osbondoyl-CoA; PA(22:5(4Z,7Z,10Z,13Z,16Z)/20:4(5Z,8Z,11Z,14Z)); Phosphate; TG(22:5(4Z,7Z,10Z,13Z,16Z)/20:4(5Z,8Z,11Z,14Z)/20:5(5Z,8Z,11Z,14Z,17Z)); Water

## References
PMID 3027100, PMID 3755721, PMID 3015943, PMID 1721057, PMID 16682971, PMID 16141072, PMID 9299423, PMID 14656967, PMID 15367102, PMID 11792863, PMID 11138012